2702.484 (emmamglass/bacterialvaginosis_interactions): Pyrimidine metabolism
Organism: Gardnerella vaginalis
34 reactions and 34 genes.
The model file names no subsystems; reactions are grouped by the subsystem or pathway that their identifiers have in BiGG, VMH, KEGG or MetaCyc, so a group may be only a fragment of its pathway.
The model names genes by KEGG entries, such as gva:HMPREF0424_0925. These are probably homologs, not this organism's own genes.

1. ODCase, EC 4.1.1.23
   Orotidylic acid + H+ -> CO2 + UMP  (cytosol)
   Genes: gva:HMPREF0424_0925 or gva:HMPREF0424_0916

2. Ump Kinase, EC 2.7.4.14, 2.7.4.22, 2.7.4.4
   ATP + H+ + UMP <-> ADP + UDP  (cytosol)
   Genes: ske:Sked_19860 or gva:HMPREF0424_0807

3. Rxnqt-4150, EC 3.1.3.5
   H2O + UMP -> Phosphate + Uridine  (cytosol)
   Genes: bana:BARAN1_0251

4. Uridine:Phosphate Alpha-D-Ribosyltransferase, EC 2.4.2.2, 2.4.2.3
   Uridine + Phosphate <-> Uracil + Ribose 1-phosphate  (cytosol)
   Genes: psyt:DSAG12_03462

5. deoxyuridine:orthophosphate 2-deoxy-D-ribosyltransferase, EC 2.4.2.1, 2.4.2.23, 2.4.2.3
   Phosphate + Deoxyuridine <-> Uracil + deoxyribose-1-phosphate  (cytosol)
   Genes: psyt:DSAG12_03462

6. UMP diphosphorylase, EC 2.4.2.9
   Uracil + PRPP -> PPi + H+ + UMP  (cytosol)
   Genes: gva:HMPREF0424_0079

7. dTTP:uridine 5'-phosphotransferase, EC 2.7.1.48
   Uridine + TTP <-> H+ + UMP + dTDP  (cytosol)

8. Thymidylate Kinase, EC 2.7.4.12, 2.7.4.13, 2.7.4.9
   dTMP + ATP + H+ <-> dTDP + ADP  (cytosol)
   Genes: gva:HMPREF0424_1272

9. Dctp Deaminase, EC 3.5.4.13
   dCTP + H2O + H+ <-> dUTP + NH3  (cytosol)
   Genes: gva:HMPREF0424_1348

10. Dutp Pyrophosphatase, EC 3.6.1.19, 3.6.1.23
   H2O + dUTP -> PPi + 2 H+ + dUMP  (cytosol)
   Genes: cst:CLOST_0588 or gva:HMPREF0424_0703 or gva:HMPREF0424_0340

11. ATP:dUMP phosphotransferase, EC 2.7.4.4, 2.7.4.9
   dUMP + ATP + H+ <-> dUDP + ADP  (cytosol)
   Genes: gva:HMPREF0424_1272

12. 2'-Deoxyuridine 5'-diphosphate:oxidized-thioredoxin, EC 1.17.4.1
   UDP + trdrd <-> H2O + dUDP + trdox  (cytosol)
   Genes: kcr:Kcr_0134 or gva:HMPREF0424_0177 or jpo:G7058_09485 or gva:HMPREF0424_0176

13. Atp:Dudp Phosphotransferase, EC 2.7.4.6
   ATP + dUDP <-> ADP + dUTP  (cytosol)

14. Thioredoxin Reductase (Nadph), EC 1.6.4.5, 1.8.1.9
   NADPH + H+ + trdox <-> NADP + trdrd  (cytosol)
   Genes: myv:G155_14230 or ffa:FFWV33_10370 or sfu:Sfum_3874 or gva:HMPREF0424_0054

15. 2'-Deoxycytidine diphosphate:oxidized-thioredoxin 2'-oxidoreductase, EC 1.17.4.1
   CDP + trdrd <-> dCDP + H2O + trdox  (cytosol)
   Genes: kcr:Kcr_0134 or gva:HMPREF0424_0177 or jpo:G7058_09485 or gva:HMPREF0424_0176

16. Cytidylate Kinase, EC 2.7.4.14, 2.7.4.25
   dCMP + ATP + H+ <-> ADP + dCDP  (cytosol)
   Genes: ske:Sked_19860

17. 5,10-Methylenetetrahydrofolate:dUMP C-methyltransferase, EC 2.1.1.45
   5-10-Methylenetetrahydrofolate + dUMP -> dTMP + Dihydrofolate  (cytosol)
   Genes: gva:HMPREF0424_0404

18. 5'-nucleotidase (dTMP), EC 3.1.3.35, 3.1.3.5
   H2O + dTMP -> Thymidine + Phosphate  (cytosol)
   Genes: bana:BARAN1_0251

19. 5'-Nucleotidase (Dump), EC 3.1.3.5
   H2O + dUMP -> Phosphate + Deoxyuridine  (cytosol)
   Genes: bana:BARAN1_0251

20. OPRT, EC 2.4.2.10
   PPi + H+ + Orotidylic acid <-> PRPP + Orotate  (cytosol)
   Genes: gva:HMPREF0424_0921 or bla:BLA_0674

21. (S)-dihydroorotate:quinone oxidoreductase, EC 1.3.5.2
   S-Dihydroorotate + Chinone <-> Orotate + Quinol  (cytosol)
   Genes: gva:HMPREF0424_0305

22. (S)-Dihydroorotate:Nad+ Oxidoreductase, EC 1.3.1.14, 1.3.3.2
   NAD + S-Dihydroorotate <-> NADH + H+ + Orotate  (cytosol)
   Genes: gva:HMPREF0424_0923

23. ATP:pseudouridine 5'-phosphotransferase, EC 2.7.1.83
   Pseudouridine + ATP <-> Pseudouridine 5'-phosphate + ADP + H+  (cytosol)
   Genes: gva:HMPREF0424_0317

24. CARBPSYN-RXN, EC 6.3.5.5
   H2O + 2 ATP + L-Glutamine + H2CO3 -> Carbamoylphosphate + 2 ADP + Phosphate + L-Glutamate + 2 H+  (cytosol)
   Genes: gva:HMPREF0424_0918 or haxi:HAALTHF_04080n or gva:HMPREF0424_0917

25. ASPCARBTRANS-RXN, EC 2.1.3.2
   L-Aspartate + Carbamoylphosphate -> Phosphate + H+ + N-Carbamoyl-L-aspartate  (cytosol)
   Genes: gva:HMPREF0424_0927

26. Dihydroorotase, EC 3.5.2.3
   N-Carbamoyl-L-aspartate + H+ <-> H2O + S-Dihydroorotate  (cytosol)
   Genes: gva:HMPREF0424_0926

27. Cytidylate Kinase, EC 2.7.4.14, 2.7.4.25
   ATP + CMP + H+ <-> ADP + CDP  (cytosol)
   Genes: ske:Sked_19860

28. P1,P4-Bis(5'-Uridyl)-Tetraphosphate Uridylohydrolase, EC 3.6.1.17
   UppppU + H2O -> UTP + H+ + UMP  (cytosol)
   Genes: pas:Pars_2202

29. CTP aminohydrolase, EC 3.5.4.13
   CTP + H2O + H+ <-> NH3 + UTP  (cytosol)
   Genes: gva:HMPREF0424_1348

30. CTP synthase, EC 6.3.4.2
   H2O + ATP + L-Glutamine + UTP -> ADP + Phosphate + L-Glutamate + CTP + 2 H+  (cytosol)
   Genes: gva:HMPREF0424_0382

31. Utp:Ammonia Ligase (Adp-Forming), EC 6.3.4.2
   ATP + NH3 + UTP -> ADP + Phosphate + CTP + 2 H+  (cytosol)
   Genes: gva:HMPREF0424_0382

32. 5'-Nucleotidase (Dcmp), EC 3.1.3.-, 3.1.3.5
   H2O + dCMP -> Deoxycytidine + Phosphate  (cytosol)
   Genes: bana:BARAN1_0251

33. Cytidine-5'-Monophosphate Phosphohydrolase, EC 3.1.3.5, 3.1.3.91
   H2O + CMP -> Cytidine + Phosphate  (cytosol)
   Genes: bana:BARAN1_0251

34. Cytidine-5'-Monophosphate Phosphoribohydrolase, EC 3.2.2.10
   H2O + CMP <-> Cytosine + alpha-D-Ribose 5-phosphate  (cytosol)
   Genes: xpo:XPG1_2741

Genes: psyt:DSAG12_03462, gva:HMPREF0424_1272, gva:HMPREF0424_0925, gva:HMPREF0424_0916, myv:G155_14230, ffa:FFWV33_10370, sfu:Sfum_3874, gva:HMPREF0424_0054, gva:HMPREF0424_0079, gva:HMPREF0424_1348, gva:HMPREF0424_0305, gva:HMPREF0424_0921, bla:BLA_0674, kcr:Kcr_0134, gva:HMPREF0424_0177, jpo:G7058_09485, gva:HMPREF0424_0176, gva:HMPREF0424_0926, gva:HMPREF0424_0923, gva:HMPREF0424_0317, gva:HMPREF0424_0918, haxi:HAALTHF_04080n, gva:HMPREF0424_0917, ske:Sked_19860, gva:HMPREF0424_0807, pas:Pars_2202, gva:HMPREF0424_0382, gva:HMPREF0424_0404, bana:BARAN1_0251, xpo:XPG1_2741, cst:CLOST_0588, gva:HMPREF0424_0703, gva:HMPREF0424_0340, gva:HMPREF0424_0927